Glycerolipid metabolism in Salinispira pacifica
Subsystem of KBase model GCF_000507245.1, a genome-scale metabolic model of Salinispira pacifica. It holds 3 reactions and 5 genes.
The model file names no subsystems; reactions are grouped by the subsystem or pathway that their identifiers have in BiGG, VMH, KEGG or MetaCyc, so a group may be only a fragment of its pathway.

1. ATP:glycerol 3-phosphotransferase (rxn00615_c0), EC 2.7.1.30
   ATP + Glycerol ⇌ ADP + H+ + Glycerol-3-phosphate  (cytosol)
   Genes: L21SP2_RS02890

2. Glycerol:NAD+ oxidoreductase (rxn00763_c0), EC 1.1.1.-, 1.1.1.1, 1.1.1.21
   NAD + Glycerol ⇌ NADH + H+ + D-Glyceraldehyde  (cytosol)
   Genes: L21SP2_RS02580 and L21SP2_RS01715

3. D-Glyceraldehyde:NAD+ oxidoreductase (rxn01286_c0), EC 1.2.1.3
   H2O + NAD + D-Glyceraldehyde → NADH + 2 H+ + Glycerate  (cytosol)
   Genes: L21SP2_RS13145 and L21SP2_RS14230